filtered-Reactions.tbl (DriesClose/Validation-PaRMMoSaHN): dopamine degradation
Organism: an organism or community that the file does not name
43 reactions and 3 genes.

- H2O + NADP + 2,5-Dioxopentanoate ⇌ 2 H+ + 2-Oxoglutarate + NADPH in the cytosol. 2,5-dioxopentanoate:NADP+ 5-oxidoreductase (EC 1.2.1.3, 1.1.1.70), encoded by BCPNCO_19415.
- H2O + NAD + Acetaldehyde → 2 H+ + NADH + Acetate in the cytosol. Acetaldehyde:NAD+ oxidoreductase (EC 1.2.1.3, 1.1.1.70), encoded by BCPNCO_19415.
- 2 H+ + NADH + beta-Alanine ⇌ H2O + NAD + 3-Aminopropanal in the cytosol. 3-aminopropanal:NAD+ oxidoreductase (EC 1.2.1.3, 1.1.1.70), encoded by BCPNCO_19415.
- H2O + NAD + D-Glyceraldehyde → 2 H+ + NADH + Glycerate in the cytosol. D-Glyceraldehyde:NAD+ oxidoreductase (EC 1.2.1.3, 1.1.1.70), encoded by BCPNCO_19415.
- H2O + NADP + 4-Aminobutanal → 2 H+ + NADPH + GABA in the cytosol. 4-Aminobutyraldehyde:NAD+ oxidoreductase (EC 1.2.1.3, 1.1.1.70), encoded by BCPNCO_19415.
- H2O + O2 + Tryptamine → H2O2 + NH3 + Indoleacetaldehyde in the cytosol. Tryptamine:oxygen oxidoreductase(deaminating)(flavin-containing) (EC 1.4.3.4, 1.4.3.9), encoded by BCPNCO_11130 or BCPNCO_11895.
- H2O + NAD + Indoleacetaldehyde ⇌ 2 H+ + NADH + Indoleacetate in the cytosol. Indole-3-acetaldehyde:NAD+ oxidoreductase (EC 1.2.1.3, 1.1.1.70), encoded by BCPNCO_19415.
- H2O + O2 + Tyramine → H2O2 + NH3 + 4-Hydroxyphenylacetaldehyde in the cytosol. Tyramine:oxygen oxidoreductase(deaminating)(flavin-containing) (EC 1.4.3.4, 1.4.3.9), encoded by BCPNCO_11130 or BCPNCO_11895.
- H2O + O2 + Aminoacetone → H2O2 + NH3 + 2-Oxopropanal in the cytosol. Aminoacetone:oxygen oxidoreductase(deaminating)(flavin-containing) (EC 1.4.3.4, 1.4.3.9), encoded by BCPNCO_11130 or BCPNCO_11895.
- H2O + NAD + 2-Oxopropanal → 2 H+ + Pyruvate + NADH in the cytosol. ALDEHYDE DEHYDROGENASE (EC 1.2.1.3, 1.1.1.70), encoded by BCPNCO_19415.
- H2O + O2 + Arterenol → H2O2 + NH3 + 3,4-Dihydroxymandelaldehyde in the cytosol. 4-[(1R)-2-Amino-1-hydroxyethyl]-1,2-benzenediol:oxygen oxidoreductase(deaminating)(flavin-containing) (EC 1.4.3.4, 1.4.3.9), encoded by BCPNCO_11130 or BCPNCO_11895.
- H2O + NAD + 3,4-Dihydroxymandelaldehyde ⇌ 2 H+ + NADH + Dihydroxymandelic acid in the cytosol. 3,4-Dihydroxymandelaldehyde:NAD+ oxidoreductase (EC 1.2.1.3, 1.1.1.70), encoded by BCPNCO_19415.
- H2O + NAD + 4-Aminobutanal → 2 H+ + NADH + GABA in the cytosol. 4-aminobutanal:NAD+ 1-oxidoreductase (EC 1.2.1.3, 1.1.1.70), encoded by BCPNCO_19415.
- H2O + O2 + Phenethylamine → H2O2 + NH3 + alpha-Tolualdehyde in the cytosol. Phenethylamine:oxygen oxidoreductase (deaminating) (EC 1.4.3.4, 1.4.3.9), encoded by BCPNCO_11130 or BCPNCO_11895.
- H2O + O2 + Serotonin → H2O2 + NH3 + 5-Hydroxyindoleacetaldehyde in the cytosol. 5-Hydroxytryptamine:oxygen oxidoreductase(deaminating)(flavin-containing) (EC 1.4.3.4, 1.4.3.9), encoded by BCPNCO_11130 or BCPNCO_11895.
- H2O + NAD + 5-Hydroxyindoleacetaldehyde ⇌ 2 H+ + NADH + 5-Hydroxyindoleacetate in the cytosol. 5-Hydroxyindoleacetaldehyde:NAD+ oxidoreductase (EC 1.2.1.3, 1.1.1.70), encoded by BCPNCO_19415.
- H2O + O2 + L-Adrenaline → H2O2 + 3,4-Dihydroxymandelaldehyde + Methanamine in the cytosol. 4-[(1R)-1-Hydroxy-2-(methylamino)ethyl]-1,2-benzenediol:oxygen oxidoreductase(deaminating)(flavin-containing) (EC 1.4.3.4, 1.4.3.9), encoded by BCPNCO_11130 or BCPNCO_11895.
- H2O + NAD + 2-Propyn-1-al ⇌ 2 H+ + NADH + Propynoate in the cytosol. 2-Propyn-1-al:NAD+ oxidoreductase (EC 1.2.1.3, 1.1.1.70), encoded by BCPNCO_19415.
- 2 H2O + NAD + Glucurone → 3 H+ + NADH + D-Glucarate in the cytosol. D-Glucuronolactone:NAD+ oxidoreductase (EC 1.2.1.3, 1.1.1.70), encoded by BCPNCO_19415.
- H2O + NAD + 4-Trimethylammoniobutanal ⇌ 2 H+ + NADH + gamma-butyrobetaine in the cytosol. 4-Trimethylammoniobutanal:NAD+ 1-oxidoreductase (EC 1.2.1.3, 1.1.1.70), encoded by BCPNCO_19415.
- H2O + NAD + 3-Oxo-2-methylpropanoate ⇌ 2 H+ + NADH + Methylmalonate in the cytosol. (S)-Methylmalonate semialdehyde:NAD+ oxidoreductase (EC 1.2.1.3, 1.1.1.70), encoded by BCPNCO_19415.
- H2O + O2 + N-Acetylputrescine → H2O2 + NH3 + N4-Acetylaminobutanal in the cytosol. N-Acetylputrescine:oxygen oxidoreductase(deaminating)(flavin-containing) (EC 1.4.3.4, 1.4.3.9), encoded by BCPNCO_11130 or BCPNCO_11895.
- H2O + NAD + N4-Acetylaminobutanal ⇌ 2 H+ + NADH + 4-Acetamidobutanoate in the cytosol. N4-Acetylaminobutanal:NAD+ oxidoreductase (EC 1.2.1.3, 1.1.1.70), encoded by BCPNCO_19415.
- H2O + NAD + Imidazole acetaldehyde ⇌ 2 H+ + NADH + 4-Imidazoleacetate in the cytosol. Imidazole acetaldehyde:NAD+ oxidoreductase (EC 1.2.1.3, 1.1.1.70), encoded by BCPNCO_19415.
- H2O + O2 + Dopamine → H2O2 + NH3 + Protocatechuatealdehyde in the cytosol. 4-(2-Aminoethyl)-1,2-benzenediol:oxygen oxidoreductase(deaminating)(flavin-containing) (EC 1.4.3.4, 1.4.3.9), encoded by BCPNCO_11130 or BCPNCO_11895.
- H2O + NAD + Protocatechuatealdehyde ⇌ 2 H+ + NADH + Homoprotocatechuate in the cytosol. 3,4-Dihydroxyphenylacetaldehyde:NAD+ oxidoreductase (EC 1.2.1.3, 1.1.1.70), encoded by BCPNCO_19415.
- H2O + NAD + 3alpha,7alpha-Dihydroxy-5beta-cholestan-26-al ⇌ 2 H+ + NADH + 3alpha,7alpha-Dihydroxy-5beta-cholestanate in the cytosol. 3alpha,7alpha-Dihydroxy-5beta-cholestan-26-al:NAD+ oxidoreductase (EC 1.2.1.3, 1.1.1.70), encoded by BCPNCO_19415.
- H2O + O2 + 3-Methylhistamine → H2O2 + NH3 + Methylimidazoleacetaldehyde in the cytosol. N-Methylhistamine:oxygen oxidoreductase (deaminating) (copper-containing) (EC 1.4.3.4, 1.4.3.9), encoded by BCPNCO_11130 or BCPNCO_11895.
- H2O + O2 + 3-Methoxytyramine → H2O2 + NH3 + 3-Methoxy-4-hydroxyphenylacetaldehyde in the cytosol. 3-Methoxytyramine:oxygen oxidoreductase (deaminating) (copper-containing) (EC 1.4.3.4, 1.4.3.9), encoded by BCPNCO_11130 or BCPNCO_11895.
- H2O + O2 + L-Normetanephrine → H2O2 + NH3 + 3-Methoxy-4-hydroxyphenylglycolaldehyde in the cytosol. L-Normetanephrine:oxygen oxidoreductase (deaminating) (copper-containing) (EC 1.4.3.4, 1.4.3.9), encoded by BCPNCO_11130 or BCPNCO_11895.
- H2O + NAD + 3-Methoxy-4-hydroxyphenylglycolaldehyde ⇌ 2 H+ + NADH + Vanillylmandelic acid in the cytosol. 3-Methoxy-4-hydroxyphenylglycolaldehyde:NAD+ oxidoreductase (EC 1.2.1.3, 1.1.1.70), encoded by BCPNCO_19415.
- H2O + O2 + L-Metanephrine → H2O2 + Methanamine + 3-Methoxy-4-hydroxyphenylglycolaldehyde in the cytosol. L-Metanephrine:oxygen oxidoreductase (deaminating) (flavin-containing) (EC 1.4.3.4, 1.4.3.9), encoded by BCPNCO_11130 or BCPNCO_11895.
- O2 + 3-Hydroxykynurenamine → H2O2 + NH3 + Quinoline-4,8-diol in the cytosol. 3-Hydroxykynurenamine:oxygen oxidoreductase(deaminating)(flavin-containing) (EC 1.4.3.4, 1.4.3.9), encoded by BCPNCO_11130 or BCPNCO_11895.
- O2 + 5-Hydroxykynurenamine → H2O2 + NH3 + Quinoline-4,6-diol in the cytosol. 5-Hydroxykynurenamine:oxygen oxidoreductase(deaminating)(flavin-containing) (EC 1.4.3.4, 1.4.3.9), encoded by BCPNCO_11130 or BCPNCO_11895.
- H2O + NAD + 2-Chloroethanal ⇌ 2 H+ + NADH + Chloroacetic acid in the cytosol. Chloroacetaldehyde:NAD+ oxidoreductase (EC 1.2.1.3, 1.1.1.70), encoded by BCPNCO_19415.
- H2O + NAD + Perillaldehyde ⇌ 2 H+ + NADH + Perillic acid in the cytosol. Aldehyde:NAD+ oxidoreductase (EC 1.2.1.3, 1.1.1.70), encoded by BCPNCO_19415.
- H2O + NAD + octanal ⇌ 2 H+ + NADH + octanoate in the cytosol. 1-octanal dehydrogenase (NAD+) (EC 1.2.1.3, 1.1.1.70), encoded by BCPNCO_19415.
- H2O + NAD + 1-Octanal ⇌ 2 H+ + NADH + octanoate in the cytosol. fatty aldehyde dehydrogenase (EC 1.2.1.3, 1.1.1.70), encoded by BCPNCO_19415.
- H2O + O2 + Didemethylcitalopram → H2O2 + NH3 + Citalopram aldehyde in the cytosol. didemethylcitalopram:oxygen oxidoreductase(deaminating)(flavin-containing) (EC 1.4.3.4, 1.4.3.9), encoded by BCPNCO_11130 or BCPNCO_11895.
- H2O + O2 + Citalopram → H2O2 + Citalopram aldehyde + (CH3)2NH in the cytosol. Citalopram:oxygen oxidoreductase(deaminating)(flavin-containing) (EC 1.4.3.4, 1.4.3.9), encoded by BCPNCO_11130 or BCPNCO_11895.
- H2O + O2 + Demethylcitalopram → H2O2 + Methanamine + Citalopram aldehyde in the cytosol. Demethylcitalopram:oxygen oxidoreductase(deaminating)(flavin-containing) (EC 1.4.3.4, 1.4.3.9), encoded by BCPNCO_11130 or BCPNCO_11895.
- H2O + NADP + Acetaldehyde → 2 H+ + NADPH + Acetate in the cytosol. aldehyde dehydrogenase, putative / antiquitin, putative (EC 1.2.1.3, 1.1.1.70), encoded by BCPNCO_19415.
- H2O + NAD + 3-Butyn-1-al ⇌ 2 H+ + NADH + 3-Butynoate in the cytosol. 3-Butyn-1-al:NAD+ oxidoreductase (EC 1.2.1.3, 1.1.1.70), encoded by BCPNCO_19415.